Cardiolipin Biosynthesis CL(22:5(4Z,7Z,10Z,13Z,16Z)/22:5(7Z,10Z,13Z,16Z,19Z)/20:3(11Z,14Z,17Z)/16:1(9Z)) (SMP0342112)

Organism: Mus musculus
Category: Metabolite Pathway / Metabolic

Summary:
Cardiolipin (CL) is an important component of the inner mitochondrial membrane where it constitutes about 20% of the total lipid composition. It is essential for the optimal function of numerous enzymes that are involved in mitochondrial energy metabolism (Wikipedia). Cardiolipin biosynthesis occurs mainly in the mitochondria, but there also exists an alternative synthesis route for CDP-diacylglycerol that takes place in the endoplasmic reticulum. This second route may supplement this pathway. All membrane-localized enzymes are coloured dark green in the image. First, dihydroxyacetone phosphate (or glycerone phosphate) from glycolysis is used by the cytosolic enzyme glycerol-3-phosphate dehydrogenase [NAD(+)] to synthesize sn-glycerol 3-phosphate. Second, the mitochondrial outer membrane enzyme glycerol-3-phosphate acyltransferase esterifies an acyl-group to the sn-1 position of sn-glycerol 3-phosphate to form 1-acyl-sn-glycerol 3-phosphate (lysophosphatidic acid or LPA). Third, the enzyme 1-acyl-sn-glycerol-3-phosphate acyltransferase converts LPA into phosphatidic acid (PA or 1,2-diacyl-sn-glycerol 3-phosphate) by esterifying an acyl-group to the sn-2 position of the glycerol backbone. PA is then transferred to the inner mitochondrial membrane to continue cardiolipin synthesis. Fourth, magnesium-dependent phosphatidate cytidylyltransferase catalyzes the conversion of PA into CDP-diacylglycerol. Fifth, CDP-diacylglycerol--glycerol-3-phosphate 3-phosphatidyltransferase synthesizes phosphatidylglycerophosphate (PGP). Sixth, phosphatidylglycerophosphatase and protein-tyrosine phosphatase dephosphorylates PGP to form phosphatidylglycerol (PG). Last, cardiolipin synthase catalyzes the synthesis of cardiolipin by transferring a phosphatidyl group from a second CDP-diacylglycerol to PG. It requires a divalent metal cation cofactor.

Proteins:
Glycerol-3-phosphate dehydrogenase [NAD(+)], cytoplasmic (Gpd1, P13707); Glycerol-3-phosphate dehydrogenase [NAD(+)], cytoplasmic (Gpd1, Q5DTS5); 1-Acyl-sn-glycerol-3-phosphate acyltransferase epsilon (Agpat5, Q9D1E8); 1-acyl-sn-glycerol-3-phosphate acyltransferase epsilon (Agpat5, Q8CGN6); Phosphatidate cytidylyltransferase 2 (Cds2, Q99L43); Phosphatidate cytidylyltransferase 2 (Cds2, Q6NSU1); CDP-diacylglycerol--glycerol-3-phosphate 3-phosphatidyltransferase, mitochondrial (Pgs1, Q8BHF7); CDP-diacylglycerol--glycerol-3-phosphate 3-phosphatidyltransferase, mitochondrial (Pgs1, Q8R4R7); Phosphatidylglycerophosphatase and protein-tyrosine phosphatase 1 (Ptpmt1, Q66GT5); Phosphatidylglycerophosphatase and protein-tyrosine phosphatase 1 (Ptpmt1, Q9D622); Glycerol-3-phosphate acyltransferase; Cardiolipin synthase

Genes in the diagram:
Gpam, Crls1

Metabolites:
CDP-DG(22:5(4Z,7Z,10Z,13Z,16Z)/22:5(7Z,10Z,13Z,16Z,19Z)); Clupanodonoyl-CoA; Coenzyme A; Cytidine monophosphate; Cytidine triphosphate; Dihydroxyacetone phosphate; Glycerol 3-phosphate; Hydrogen Ion; LysoPA(22:5(4Z,7Z,10Z,13Z,16Z)/0:0); NAD; NADH; Osbondoyl-CoA; PA(22:5(4Z,7Z,10Z,13Z,16Z)/22:5(7Z,10Z,13Z,16Z,19Z)); PG(16:0/16:0); PGP(22:5(4Z,7Z,10Z,13Z,16Z)/22:5(7Z,10Z,13Z,16Z,19Z)); Phosphate; Pyrophosphate; Water

Reactions among these elements:
1. Dihydroxyacetone phosphate + NADH => Glycerol 3-phosphate + NAD; enzyme: Glycerol-3-phosphate dehydrogenase [NAD(+)], cytoplasmic (Gpd1)
2. Osbondoyl-CoA + Glycerol 3-phosphate => Coenzyme A + LysoPA(22:5(4Z,7Z,10Z,13Z,16Z)/0:0); enzyme: Glycerol-3-phosphate acyltransferase (Gpam)
3. LysoPA(22:5(4Z,7Z,10Z,13Z,16Z)/0:0) + Clupanodonoyl-CoA => PA(22:5(4Z,7Z,10Z,13Z,16Z)/22:5(7Z,10Z,13Z,16Z,19Z)) + Coenzyme A; enzyme: 1-Acyl-sn-glycerol-3-phosphate acyltransferase epsilon (Agpat5)
4. Cytidine triphosphate + PA(22:5(4Z,7Z,10Z,13Z,16Z)/22:5(7Z,10Z,13Z,16Z,19Z)) => Pyrophosphate + CDP-DG(22:5(4Z,7Z,10Z,13Z,16Z)/22:5(7Z,10Z,13Z,16Z,19Z)); enzyme: Phosphatidate cytidylyltransferase 2 (Cds2)
5. CDP-DG(22:5(4Z,7Z,10Z,13Z,16Z)/22:5(7Z,10Z,13Z,16Z,19Z)) + Glycerol 3-phosphate => PGP(22:5(4Z,7Z,10Z,13Z,16Z)/22:5(7Z,10Z,13Z,16Z,19Z)) + Cytidine monophosphate; enzyme: CDP-diacylglycerol--glycerol-3-phosphate 3-phosphatidyltransferase, mitochondrial (Pgs1)

References:
PMID 3027100, PMID 3755721, PMID 3015943, PMID 1721057, PMID 16682971, PMID 16141072